One subsystem of AGORA2 Bacillus cereus VD045, a genome-scale metabolic model of Bacillus cereus VD045, version 2.01: 8 reactions and 8 genes.

reaction | equation | compartment | EC | gene rule | PMID
5-aminosalicylic acid acetylation | 5-Aminosalicylic Acid (Mesalamine) + Acetyl-CoA => N-Acetyl-5-Aminosalicylic Acid + CoA | cytosol | - | 1053225.3.1562_48.peg or 1053225.3.2309_48.peg | -
Glycerone Phosphate Phosphohydrolase (Fostamatinib) | O2 [extracellular space] + R788 (Fostamatinib) [extracellular space] => CO2 [extracellular space] + H+ [cytosol] + phosphate [cytosol] + R406 [extracellular space] | several | - | 1053225.3.2029.peg or 1053225.3.604.peg | -
Chloramphenicol Microbiota nitroreduction | Chloramphenicol + H+ + NADPH <=> H2O + NADP+ + Nitrosochloramphenicol | cytosol | - | 1053225.3.1723.peg | -
Clonazepam Microbiota nitroreduction | Clonazepam + 3 H+ + 3 NADPH <=> 7-Aminoclonazepam + 2 H2O + 3 NADP+ | cytosol | - | 1053225.3.1723.peg | -
Cytidine Deaminase (Gemcitabine) | Gemcitabine + H2O + H+ => 2,2-Difluorodeoxyuridine + Ammonium | cytosol | - | 1053225.3.3094.peg or 1053225.3.649.peg | -
Cytosine Deaminase (5-Fluorocytosine) | 5-Fluorocytosine + H2O + H+ => 5-Fluorouracil + Ammonium | cytosol | - | 1053225.3.400.peg | -
5-aminosalicylic acid acetylation | Acetyl-CoA + Isoniazid <=> N-Acetylisoniazid + CoA | cytosol | - | 1053225.3.1562_48.peg or 1053225.3.2309_48.peg | -
Nitrazepam Microbiota nitroreduction | 3 H+ + 3 NADPH + Nitrazepam, Benzalin, Neozepam <=> 7-Amino Nitrozepam + 2 H2O + 3 NADP+ | cytosol | - | 1053225.3.1723.peg | -

Subsystem: Drug metabolism